ModelinRefCondition_cmp (SystemsBioinformatics/cbmpy): Fructose and mannose metabolism
Organism: an organism or community that the file does not name
3 reactions.
The model file names no subsystems; reactions are grouped by the subsystem or pathway that their identifiers have in BiGG, VMH, KEGG or MetaCyc, so a group may be only a fragment of its pathway.

reaction | equation | compartment | EC | gene rule | PMID
GDP-L-fucose synthase | H+ + NADPH + GDP-4-dehydro-6-deoxy-D-mannose → NADP+ + GDP-L-fucose | cytosol | 1.1.1.271 | - | -
D-Fructose 1-phosphate D-glyceraldehyde-3-phosphate-lyase | D-Fructose 1-phosphate ⇌ D-Glyceraldehyde + Dihydroxyacetone phosphate | cytosol | 4.1.2.13 | - | -
mannose-1-phosphate guanylyltransferase | H+ + GTP + D-Mannose 1-phosphate → Diphosphate + GDP-D-mannose | cytosol | 2.7.7.13 | - | -